Arginine and proline metabolism in Enorma massiliensis
Subsystem of 1472761.0 (lanl/friendlyNets), a genome-scale metabolic model of Enorma massiliensis. It holds 14 reactions and 11 genes.
The model file names no subsystems; reactions are grouped by the subsystem or pathway that their identifiers have in BiGG, VMH, KEGG or MetaCyc, so a group may be only a fragment of its pathway.

1. L-Arginine iminohydrolase, EC 3.5.3.6
   H2O + L-Arginine → Citrulline + NH3  (cytosol)
   Genes: WP_019128524.1

2. N-acetyl-L-citrulline amidohydrolase, EC 3.5.1.16
   N-Acetyl-L-citrulline + H2O ⇌ Acetate + Citrulline  (cytosol)
   Genes: WP_087186106.1

3. N2-Acetyl-L-ornithine amidohydrolase, EC 3.5.1.14, 3.5.1.16
   H2O + N-Acetylornithine ⇌ Acetate + Ornithine  (cytosol)
   Genes: WP_087186106.1

4. N2-Acetyl-L-ornithine:L-glutamate N-acetyltransferase, EC 2.3.1.35
   N-Acetylornithine + L-Glutamate ⇌ Ornithine + N-Acetyl-L-glutamate  (cytosol)
   Genes: WP_087185874.1

5. Carbamoyl-phosphate:L-ornithine carbamoyltransferase, EC 2.1.3.3
   Ornithine + Carbamoylphosphate → Phosphate + H+ + Citrulline  (cytosol)
   Genes: WP_022349005.1

6. ATP:N-acetyl-L-glutamate 5-phosphotransferase, EC 2.7.2.8
   ATP + N-Acetyl-L-glutamate ⇌ n-acetylglutamyl-phosphate + ADP  (cytosol)
   Genes: WP_087185873.1

7. N-acetyl-L-glutamate-5-semialdehyde:NADP+ 5-oxidoreductase (phosphrylating), EC 1.2.1.38
   NADPH + H+ + n-acetylglutamyl-phosphate → NADP + Phosphate + 2-Acetamido-5-oxopentanoate  (cytosol)
   Genes: WP_019128938.1

8. N2-Acetyl-L-ornithine:2-oxoglutarate aminotransferase, EC 2.6.1.11
   2-Oxoglutarate + N-Acetylornithine ⇌ 2-Acetamido-5-oxopentanoate + L-Glutamate  (cytosol)
   Genes: WP_087185872.1

9. ATP:L-glutamate 5-phosphotransferase, EC 2.7.2.11
   L-Glutamate + ATP → L-Glutamyl 5-phosphate + ADP  (cytosol)
   Genes: WP_087186032.1

10. L-glutamate-5-semialdehyde:NADP+ 5-oxidoreductase (phosphorylating), EC 1.2.1.41
   NADPH + H+ + L-Glutamyl 5-phosphate → L-Glutamate5-semialdehyde + NADP + Phosphate  (cytosol)
   Genes: WP_087186029.1

11. L-glutamate 5-semialdehyde dehydratase (spontaneous)
   L-Glutamate5-semialdehyde → H2O + H+ + 1-Pyrroline-5-carboxylate  (cytosol)

12. L-Proline:NADP+ 5-oxidoreductase, EC 1.5.1.2
   NADP + L-Proline ⇌ 1-Pyrroline-5-carboxylate + NADPH + 2 H+  (cytosol)
   Genes: WP_087186418.1

13. L-Proline:NAD+ 5-oxidoreductase, EC 1.5.1.2
   NAD + L-Proline ⇌ NADH + 2 H+ + 1-Pyrroline-5-carboxylate  (cytosol)
   Genes: WP_087186418.1

14. Acetyl-CoA:L-glutamate N-acetyltransferase, EC 2.3.1.1
   Acetyl-CoA + L-Glutamate → N-Acetyl-L-glutamate + CoA + H+  (cytosol)
   Genes: WP_087185874.1 or WP_087186159.1